# Pyruvate metabolism - Geobacillus sp. 12AMOR1
KEGG pathway gea00620
Organism: Geobacillus sp. 12AMOR1 (Prokaryotes > Bacteria > Bacilli > Geobacillus)
Genes are placed on KEGG's reference pathway by orthology. The organism may not use every step.
Class: Metabolism > Carbohydrate metabolism

Pyruvate oxidation, pyruvate => acetyl-CoA (module M00307, complete in this genome)
1) Pyruvate + Thiamin diphosphate => 2-(alpha-Hydroxyethyl)thiamine diphosphate. Pyruvate + Thiamin diphosphate <=> 2-(alpha-Hydroxyethyl)thiamine diphosphate + CO2 (R00014, EC 1.2.4.1). Catalysed by pyruvate dehydrogenase E1 component subunit alpha: pdhA_1 (GARCT_01077), pdhA_2 (GARCT_03253); pyruvate dehydrogenase E1 component subunit beta: pdhB_1 (GARCT_01078), pdhB_2 (GARCT_03252).
2) 2-(alpha-Hydroxyethyl)thiamine diphosphate + Enzyme N6-(lipoyl)lysine <=> [Dihydrolipoyllysine-residue acetyltransferase] S-acetyldihydrolipoyllysine + Thiamin diphosphate (R03270, EC 1.2.4.1). Catalysed by pyruvate dehydrogenase E1 component subunit alpha: pdhA_1, pdhA_2; pyruvate dehydrogenase E1 component subunit beta: pdhB_1, pdhB_2.
3) [Dihydrolipoyllysine-residue acetyltransferase] S-acetyldihydrolipoyllysine <=> Acetyl-CoA + Enzyme N6-(dihydrolipoyl)lysine. Acetyl-CoA + Enzyme N6-(dihydrolipoyl)lysine <=> CoA + [Dihydrolipoyllysine-residue acetyltransferase] S-acetyldihydrolipoyllysine (R02569, EC 2.3.1.12). Catalysed by pyruvate dehydrogenase E2 component (dihydrolipoyllysine-residue acetyltransferase): pdhC_1 (GARCT_01079), pdhC_3 (GARCT_03254).
- Alternative to steps 1-3: Pyruvate => Acetyl-CoA. Pyruvate + CoA + NAD+ <=> Acetyl-CoA + CO2 + NADH + H+ (R00209, EC 1.2.1.104). Catalysed by pyruvate dehydrogenase E1 component subunit alpha: pdhA_1, pdhA_2; pyruvate dehydrogenase E1 component subunit beta: pdhB_1, pdhB_2; dihydrolipoyl dehydrogenase: pdhD (GARCT_01080), lpd (GARCT_02358); pyruvate dehydrogenase E2 component (dihydrolipoyllysine-residue acetyltransferase): pdhC_1, pdhC_3. Alternatively: 2 Reduced ferredoxin + Acetyl-CoA + CO2 + 2 H+ <=> 2 Oxidized ferredoxin + Pyruvate + CoA (R01196, EC 1.2.7.11). Catalysed by 2-oxoglutarate/2-oxoacid ferredoxin oxidoreductase subunit alpha: korA (GARCT_01309); 2-oxoglutarate/2-oxoacid ferredoxin oxidoreductase subunit beta: korB (GARCT_01310).
4) Enzyme N6-(dihydrolipoyl)lysine <=> Enzyme N6-(lipoyl)lysine. Enzyme N6-(dihydrolipoyl)lysine + NAD+ <=> Enzyme N6-(lipoyl)lysine + NADH + H+ (R07618, EC 1.8.1.4). Catalysed by dihydrolipoyl dehydrogenase: pdhD, lpd.

Phosphate acetyltransferase-acetate kinase pathway, acetyl-CoA => acetate (module M00579, complete in this genome)
1) Acetyl-CoA <=> Acetyl phosphate. Acetyl-CoA + Orthophosphate <=> CoA + Acetyl phosphate (R00230, EC 2.3.1.8). Catalysed by phosphate acetyltransferase: pta_2 (GARCT_03399); putative phosphotransacetylase: pduL (GARCT_00971).
2) Acetyl phosphate <=> Acetate. ATP + Acetate <=> ADP + Acetyl phosphate (R00315, EC 2.7.2.1). Catalysed by acetate kinase: ackA (GARCT_02817).

Further reactions
- Oxaloacetate <=> (S)-Malate. (S)-Malate + NAD+ <=> Oxaloacetate + NADH + H+ (R00342, EC 1.1.1.37). Catalysed by malate dehydrogenase: mdh (GARCT_02789).
- Phosphoenolpyruvate => Pyruvate. ATP + Pyruvate <=> ADP + Phosphoenolpyruvate (R00200, EC 2.7.1.40). Catalysed by pyruvate kinase: pyk (GARCT_02794).
- Acetyl phosphate => Acetate. Acetyl phosphate + H2O <=> Acetate + Orthophosphate (R00317, EC 3.6.1.7). Catalysed by acylphosphatase: acyP (GARCT_00448).
- Acetate <=> Acetyl adenylate. ATP + Acetate <=> Diphosphate + Acetyl adenylate (R00316, EC 6.2.1.1). Catalysed by acetyl-CoA synthetase: acsA_3 (GARCT_02836).
- Acetyl adenylate <=> Acetyl-CoA. Acetyl adenylate + CoA <=> AMP + Acetyl-CoA (R00236, EC 6.2.1.1). Catalysed by acetyl-CoA synthetase: acsA_3.
- Acetyl-CoA => Acetoacetyl-CoA. 2 Acetyl-CoA <=> CoA + Acetoacetyl-CoA (R00238, EC 2.3.1.9). Catalysed by acetyl-CoA C-acetyltransferase: thlA (GARCT_01662), mmgA (GARCT_03380).
- Acetyl-CoA => (S)-Malate. (S)-Malate + CoA <=> Acetyl-CoA + H2O + Glyoxylate (R00472, EC 2.3.3.9). Catalysed by malate synthase: glcB (GARCT_01542).
- (S)-Malate <=> Pyruvate. (S)-Malate + NAD+ <=> Pyruvate + CO2 + NADH + H+ (R00214, EC 1.1.1.38). Catalysed by malate dehydrogenase (oxaloacetate-decarboxylating): GARCT_01468, GARCT_01543.
- Pyruvate => Oxaloacetate. ATP + Pyruvate + HCO3- <=> ADP + Orthophosphate + Oxaloacetate (R00344, EC 6.4.1.1). Catalysed by pyruvate carboxylase: cfiB_1 (GARCT_01099).
- Acetyl-CoA => Malonyl-CoA. ATP + Acetyl-CoA + HCO3- <=> ADP + Orthophosphate + Malonyl-CoA (R00742, EC 6.4.1.2). Catalysed by acetyl-CoA carboxylase, biotin carboxylase subunit: cfiB_2 (GARCT_01606), cfiB_3 (GARCT_02378); acetyl-CoA carboxylase carboxyl transferase subunit alpha: accA (GARCT_02796); acetyl-CoA carboxylase carboxyl transferase subunit beta: accD (GARCT_02797); acetyl-CoA carboxylase biotin carboxyl carrier protein: yngHB (GARCT_01607), accB (GARCT_02379).
- Acetyl-CoA => alpha-Isopropylmalate. alpha-Isopropylmalate + CoA <=> Acetyl-CoA + 3-Methyl-2-oxobutanoic acid + H2O (R01213, EC 2.3.3.13). Catalysed by 2-isopropylmalate synthase: leuA (GARCT_02701).
- (R)-Lactate => Pyruvate. (R)-Lactate + 2 Ferricytochrome c <=> Pyruvate + 2 Ferrocytochrome c + 2 H+ (R00197, EC 1.1.2.4). Catalysed by D-lactate dehydrogenase (cytochrome): GARCT_03251.
- Oxaloacetate <=> Phosphoenolpyruvate. ATP + Oxaloacetate <=> ADP + Phosphoenolpyruvate + CO2 (R00341, EC 4.1.1.49). Catalysed by phosphoenolpyruvate carboxykinase (ATP): pckA (GARCT_02878).
- Phosphoenolpyruvate => Pyruvate. Nucleoside triphosphate + Pyruvate <=> NDP + Phosphoenolpyruvate (R02320, EC 2.7.1.40). Catalysed by pyruvate kinase: pyk.
- (S)-Malate <=> Fumarate. (S)-Malate <=> Fumarate + H2O (R01082, EC 4.2.1.2). Catalysed by fumarate hydratase, class I: ttdB (GARCT_00465); fumarate hydratase, class II: fumC (GARCT_00305).
- (S)-Malate <=> Oxaloacetate. (S)-Malate + FAD <=> Oxaloacetate + FADH2 (R01257, EC 1.1.5.4). Catalysed by malate dehydrogenase (quinone): mqo1 (GARCT_01400).
- (S)-Lactate <=> Pyruvate. (S)-Lactate + NAD+ <=> Pyruvate + NADH + H+ (R00703, EC 1.1.1.27). Catalysed by L-lactate dehydrogenase: ldh_1 (GARCT_00521).
- Acetaldehyde <=> Acetate. Acetaldehyde + NADP+ + H2O <=> Acetate + NADPH + H+ (R00711, EC 1.2.1.-). Catalysed by aldehyde dehydrogenase: acoD (GARCT_03238).
- Ethanol <=> Acetaldehyde. Ethanol + NAD+ <=> Acetaldehyde + NADH + H+ (R00754, EC 1.1.1.1). Catalysed by S-(hydroxymethyl)glutathione dehydrogenase / alcohol dehydrogenase: fdhA (GARCT_00951); alcohol dehydrogenase, propanol-preferring: GARCT_00705.
- (R)-S-Lactoylglutathione => (R)-Lactate. (R)-S-Lactoylglutathione + H2O <=> Glutathione + (R)-Lactate (R01736, EC 3.1.2.6). Catalysed by hydroxyacylglutathione hydrolase: GARCT_02420.
- Methylglyoxal <=> (S)-Lactaldehyde. (S)-Lactaldehyde + NADP+ <=> Methylglyoxal + NADPH + H+ (R02260, EC 1.1.1.283). Catalysed by methylglyoxal/glyoxal reductase: yvgN (GARCT_00563).
- (R)-S-Lactoylglutathione <=> Methylglyoxal. (R)-S-Lactoylglutathione <=> Glutathione + Methylglyoxal (R02530, EC 4.4.1.5). Catalysed by lactoylglutathione lyase: GARCT_01371.

Compounds on the reference map, across all species
Pyruvate; Acetyl-CoA; Acetate; Oxaloacetate; Succinate; Formate; Thiamin diphosphate; Phosphoenolpyruvate; Malonyl-CoA; Acetaldehyde; Fumarate; (S)-Malate; (S)-Lactate; Acetyl phosphate; (R)-Lactate; Acetoacetyl-CoA; (S)-Lactaldehyde; Ethanol; Methylglyoxal; (R)-Lactaldehyde; (R)-2-Hydroxybutane-1,2,4-tricarboxylate; (R)-2-Ethylmalate; alpha-Isopropylmalate; Acetylenedicarboxylate; (R)-S-Lactoylglutathione; 2-Hydroxyethylenedicarboxylate; 2-(alpha-Hydroxyethyl)thiamine diphosphate; Acetyl adenylate; 2-Propylmalate; Enzyme N6-(lipoyl)lysine; Enzyme N6-(dihydrolipoyl)lysine; [Dihydrolipoyllysine-residue acetyltransferase] S-acetyldihydrolipoyllysine

Modules complete in this genome
- Phosphate acetyltransferase-acetate kinase pathway, acetyl-CoA => acetate (M00579)
- Pyruvate oxidation, pyruvate => acetyl-CoA (M00307)

Related pathways
- Glycolysis / Gluconeogenesis; Citrate cycle (TCA cycle); Fatty acid biosynthesis; Alanine, aspartate and glutamate metabolism; Glycine, serine and threonine metabolism; Valine, leucine and isoleucine biosynthesis; Lysine biosynthesis; Glyoxylate and dicarboxylate metabolism; Propanoate metabolism; Butanoate metabolism; Nicotinate and nicotinamide metabolism
